Butanoate metabolism in Salmonella enterica subsp enterica serovar Enteritidis str 543463 42 20
Subsystem of AGORA2 Salmonella enterica subsp enterica serovar Enteritidis str 543463 42 20, a genome-scale metabolic model of Salmonella enterica subsp enterica serovar Enteritidis str 543463 42 20, version 2.01. It holds 10 reactions and 9 genes.

- (S)-3-hydroxybutanoyl-CoA(4-) <=> (R)-3-hydroxybutanoyl-CoA(4-) in the cytosol. (S)-3-Hydroxybutanoyl-coa[c] 3-epimerase (EC 5.1.2.3), encoded by SEEE4220_RS27305.
- (R)-3-hydroxybutyrate + Nicotinamide adenine dinucleotide <=> Acetoacetate + proton + Nicotinamide adenine dinucleotide - reduced in the cytosol. (R)-3-Hydroxybutanoate:NAD+ oxidoreductase (EC 1.1.1.30), encoded by SEEE4220_RS38645.
- Acetoacetyl-CoA + Acetate <=> Acetoacetate + Acetyl-CoA in the cytosol. Acetyl-CoA:acetoacetyl-CoA transferase, reversible (EC 2.8.3.8), encoded by SEEE4220_RS43635 and SEEE4220_RS43635.
- 4-Hydroxybutanoate + Acetyl-CoA <=> 4-Hydroxybutyryl-CoA + Acetate in the cytosol. acetyl-CoA: 4-hydroxybutanoate CoA transferase (EC 2.8.3.-), encoded by SEEE4220_RS28050.
- Acetate + Butanoyl-CoA <=> Acetyl-CoA + Butyrate in the cytosol. Acetyl-CoA:butyrate-CoA transferase, reversible (EC 2.8.3.8), encoded by SEEE4220_RS43635 and SEEE4220_RS43635.
- Flavin adenine dinucleotide oxidized + glutaryl-CoA(5-) + proton => crotonoyl-CoA(4-) + Carbon dioxide + Flavin adenine dinucleotide reduced in the cytosol. glutaryl-CoA dehydrogenase (EC 1.3.8.6), no gene assigned.
- crotonoyl-CoA(4-) + proton + Nicotinamide adenine dinucleotide - reduced <=> Butanoyl-CoA + Nicotinamide adenine dinucleotide in the cytosol. acyl-CoA dehydrogenase (butanoyl-CoA) (EC 1.3.8.1), encoded by SEEE4220_RS36720.
- Hydroxymethylglutaryl-CoA => Acetoacetate + Acetyl-CoA in the cytosol. Hydroxymethylglutaryl-CoA lyase (EC 4.1.3.4), encoded by SEEE4220_RS28040.
- Water + Nicotinamide adenine dinucleotide + Succinic semialdehyde <=> 2 proton + Nicotinamide adenine dinucleotide - reduced + Succinate in the cytosol. succinate-semialdehyde dehydrogenase (NAD), reversible (EC 1.2.1.16, 1.2.1.24), encoded by SEEE4220_RS32300 or SEEE4220_RS31860.
- Water + Nicotinamide adenine dinucleotide phosphate + Succinic semialdehyde <=> 2 proton + Nicotinamide adenine dinucleotide phosphate - reduced + Succinate in the cytosol. succinate-semialdehyde dehydrogenase (NADP), reversible (EC 1.2.1.16), encoded by SEEE4220_RS40445.

Genes: SEEE4220_RS27305, SEEE4220_RS43635, SEEE4220_RS28050, SEEE4220_RS36720, SEEE4220_RS38645, SEEE4220_RS28040, SEEE4220_RS32300, SEEE4220_RS31860, SEEE4220_RS40445